# Sulfur relay system - Brucella abortus bv. 6 870
KEGG pathway babr04122
Organism: Brucella abortus bv. 6 870 (Prokaryotes > Bacteria > Alphaproteobacteria > Brucella)
Genes are placed on KEGG's reference pathway by orthology. The organism may not use every step.
Class: Genetic Information Processing > Folding, sorting and degradation

Ubiquitin and ubiquitin-like proteins (Ubls) are signalling messengers that control many cellular functions, such as cell proliferation, apoptosis, and DNA repair. It is suggested that Ub-protein modification evolved from prokaryotic sulfurtransfer systems. Molybdenum cofactor (Moco) and thiamin are sulfur-containing cofactors whose biosynthesis includes a key sulfur transfer step that uses unique sulfur carrier proteins, MoaD and ThiS. Ubiquitin, MoaD, and ThiS are all structurally related proteins whose C-termini are activated through adenylation by homologous E1-like enzymes. s2T biosynthesis may share similar chemistry with Moco and thiamin synthesis. In Saccharomyces cerevisiae, Urm1 and Uba4 function as part of a ubl protein conjugation system, though they have sequence homology to bacterial sulfur-transfer enzymes and the ability to function in sulfur transfer.

[Interactions and regulation (reference wiring, genes placed by orthology)]
* DO74_954 [iscS] activates DO74_831 [TST].
* DO74_954 [iscS] activates DO74_2009 [tusA].
* moaD binds DO74_1856 [moeB].
* moaD activates DO74_1174 [MOCS2B].
* DO74_954 [iscS] activates DO74_1856 [moeB].

[Genes]
* DO74_954: aminotransferase class-V family protein [K04487; EC 2.8.1.7]
* DO74_831: rhodanese-like domain protein [K01011; EC 2.8.1.1, 2.8.1.2]
* DO74_2009: sulfurtransferase TusA family protein [K04085; EC 2.8.1.-]
* trmU (DO74_331): tRNA (5-methylaminomethyl-2-thiouridylate)-methyltransferase [K00566; EC 2.8.1.13]
* DO74_1174: moaE family protein [K03635; EC 2.8.1.12]
* moaA (DO74_929): molybdenum cofactor biosynthesis protein [K03639; EC 4.1.99.22]
* moaD (DO74_1173): molybdopterin converting factor, subunit 1 [K03636]
* DO74_1856: thiF family protein [K21029; EC 2.7.7.80]
* moaC (DO74_743): molybdenum cofactor biosynthesis protein [K03637; EC 4.6.1.17]
